1953131.0 (lanl/friendlyNets): Thiamine metabolism
Organism: Armatimonadetes bacterium UBA1398
8 reactions and 3 genes.
The model file names no subsystems; reactions are grouped by the subsystem or pathway that their identifiers have in BiGG, VMH, KEGG or MetaCyc, so a group may be only a fragment of its pathway.

1. Thiamin hydrolase, EC 3.5.99.2
   H2O + Thiamin → H+ + Toxopyrimidine + 4-Methyl-5--2-hydroxyethyl-thiazole  (cytosol)

2. ATP:4-amino-5-hydroxymethyl-2-methylpyrimidine 5-phosphotransferase, EC 2.7.1.49
   Toxopyrimidine + ATP → 4-Amino-5-phosphomethyl-2-methylpyrimidine + ADP + H+  (cytosol)
   Genes: MCX8052464.1

3. ATP:4-amino-2-methyl-5-phosphomethylpyrimidine phosphotransferase, EC 2.7.4.7
   ATP + H+ + 4-Amino-5-phosphomethyl-2-methylpyrimidine → 4-Amino-2-methyl-5-diphosphomethylpyrimidine + ADP  (cytosol)
   Genes: MCX8052464.1

4. 2-methyl-4-amino-5-hydroxymethylpyrimidine-diphosphate:4-methyl-5-(2-phosphoethyl)-thiazole 2-methyl-4-aminopyridine-5-methenyltransferase, EC 2.5.1.3
   4-Methyl-5--2-phosphoethyl-thiazole + 4-Amino-2-methyl-5-diphosphomethylpyrimidine → PPi + Thiamine phosphate  (cytosol)

5. ATP:thiamin-phosphate phosphotransferase, EC 2.7.4.16
   Thiamine phosphate + ATP + H+ → ADP + TPP  (cytosol)
   Genes: MCX8053029.1

6. rxn02485
   Toxopyrimidine → AIR  (cytosol)

7. ATP:4-methyl-5-(2-hydroxyethyl)-thiazole 2-phosphotransferase, EC 2.7.1.50
   4-Methyl-5--2-hydroxyethyl-thiazole + ATP → 4-Methyl-5--2-phosphoethyl-thiazole + ADP + H+  (cytosol)
   Genes: MCX8053946.1

8. 1-Deoxy-D-xylulose-5-phosphate pyruvate-lyase (carboxylating), EC 2.2.1.7
   Pyruvate + H+ + Glyceraldehyde3-phosphate → CO2 + 1-deoxy-D-xylulose5-phosphate  (cytosol)

Genes: MCX8052464.1, MCX8053946.1, MCX8053029.1